AGORA2 Lactobacillus equicursoris DSM 19284: Purine catabolism
Organism: Lactobacillus equicursoris DSM 19284
3 reactions and 6 genes.
Reactions are grouped by the subsystem they have in other AGORA2 strains.

1. 5aizc decarboxylase, EC 4.1.1.21
   5-amino-1-(5-phospho-D-ribosyl)imidazole-4-carboxylate + H+ → 5-amino-1-(5-phospho-D-ribosyl)imidazole + CO2  (cytoplasm)
   Genes: (BN147_RS00685 and BN147_RS00690) or BN147_RS00685 or BN147_RS00690

2. adenosine hydrolase, EC 3.2.2.8
   Adenosine + H2O → Adenine + D-ribose  (cytoplasm)
   Genes: BN147_RS04770 or BN147_RS05920

3. xanthine phosphoribosyltransferase, EC 2.4.2.22, 2.4.2.8
   5-Phospho-alpha-D-ribose 1-diphosphate + Xanthine → Diphosphate + Xanthosine 5-phosphate  (cytoplasm)
   Genes: BN147_RS10840 or BN147_RS09860